Pathway: Microbial metabolism in diverse environments - Vicia villosa (hairy vetch) (part 1 of 2)
KEGG pathway vvo01120
Organism: Vicia villosa (hairy vetch) (Eukaryotes > Plants > Eudicots > Pea family)
Derived from the reference map by orthology, which does not show that the pathway is active here.
Class: Pathway map

[C4-dicarboxylic acid cycle, NAD - malic enzyme type (module M00171, complete in this genome)]
Step 1: Phosphoenolpyruvate <=> Oxaloacetate. Orthophosphate + Oxaloacetate <=> H2O + Phosphoenolpyruvate + CO2 (R00345, EC 4.1.1.31). Catalysed by phosphoenolpyruvate carboxylase: 131602367, 131620382, 131626761, 131632205, 131643770, 131648736, 131653424, 131653798.
Step 2: Oxaloacetate <=> L-Aspartate. L-Aspartate + 2-Oxoglutarate <=> Oxaloacetate + L-Glutamate (R00355, EC 2.6.1.1). Catalysed by aspartate aminotransferase, cytoplasmic: 131660022, 131660041; aspartate aminotransferase, mitochondrial: 131602378.
Step 3: L-Aspartate <=> Oxaloacetate. Reaction R00355 (131660022, 131660041, 131602378), as in step 2 of module M00171.
Step 4: Oxaloacetate <=> (S)-Malate. (S)-Malate + NAD+ <=> Oxaloacetate + NADH + H+ (R00342, EC 1.1.1.37). Catalysed by malate dehydrogenase: 131595816, 131616072, 131621225, 131644289; malate dehydrogenase: 131602794, 131620371, 131620374, 131635218, 131652301.
Step 5: (S)-Malate <=> Pyruvate. (S)-Malate + NAD+ <=> Pyruvate + CO2 + NADH + H+ (R00214, EC 1.1.1.39). Catalysed by malate dehydrogenase (decarboxylating): 131616139, 131616664, 131638323.
Step 6: Pyruvate <=> L-Alanine. L-Alanine + 2-Oxoglutarate <=> Pyruvate + L-Glutamate (R00258, EC 2.6.1.2). Catalysed by alanine transaminase: 131616473; glutamate--glyoxylate aminotransferase: 131650650.
Step 7: L-Alanine <=> Pyruvate. Reaction R00258 (131616473, 131650650), as in step 6 of module M00171.
Step 8: Pyruvate <=> Phosphoenolpyruvate. ATP + Pyruvate + Orthophosphate <=> AMP + Phosphoenolpyruvate + Diphosphate (R00206, EC 2.7.9.1). Catalysed by pyruvate, orthophosphate dikinase: 131631970, 131632003.

[Pentose phosphate pathway, non-oxidative phase, fructose-6P => ribose-5P (module M00007, complete in this genome)]
Step 1: D-Fructose 6-phosphate + D-Glyceraldehyde 3-phosphate <=> D-Erythrose 4-phosphate + D-Xylulose 5-phosphate (R01067, EC 2.2.1.1). Catalysed by transketolase: 131601482, 131601483, 131648944, 131648995.
Step 2: D-Erythrose 4-phosphate + D-Fructose 6-phosphate <=> Sedoheptulose 7-phosphate + D-Glyceraldehyde 3-phosphate. Sedoheptulose 7-phosphate + D-Glyceraldehyde 3-phosphate <=> D-Erythrose 4-phosphate + D-Fructose 6-phosphate (R08575, EC 2.2.1.2). Catalysed by transaldolase: 131603563, 131608711, 131637706.
Step 3: Sedoheptulose 7-phosphate + D-Glyceraldehyde 3-phosphate <=> D-Ribose 5-phosphate + D-Xylulose 5-phosphate (R01641, EC 2.2.1.1). Catalysed by transketolase: 131601482, 131601483, 131648944, 131648995.
Step 4: D-Xylulose 5-phosphate <=> D-Ribulose 5-phosphate. D-Ribulose 5-phosphate <=> D-Xylulose 5-phosphate (R01529, EC 5.1.3.1). Catalysed by ribulose-phosphate 3-epimerase: 131635099, 131635491, 131640971.
Step 5: D-Ribulose 5-phosphate <=> D-Ribose 5-phosphate. D-Ribose 5-phosphate <=> D-Ribulose 5-phosphate (R01056, EC 5.3.1.6). Catalysed by ribose 5-phosphate isomerase A: 131599780, 131610650, 131643300.

[C4-dicarboxylic acid cycle, NADP - malic enzyme type (module M00172, complete in this genome)]
Step 1: Phosphoenolpyruvate <=> Oxaloacetate. Reaction R00345 (131602367, 131620382, 131626761, 131632205, 131643770, 131648736, 131653424, 131653798), as in step 1 of module M00171.
Step 2: Oxaloacetate <=> (S)-Malate. (S)-Malate + NADP+ <=> Oxaloacetate + NADPH + H+ (R00343, EC 1.1.1.82). Catalysed by malate dehydrogenase (NADP+): 131643825.
Step 3: (S)-Malate <=> Pyruvate + CO2. (S)-Malate + NADP+ <=> Pyruvate + CO2 + NADPH + H+ (R00216, EC 1.1.1.40). Catalysed by malate dehydrogenase (oxaloacetate-decarboxylating)(NADP+): 131603831, 131618124, 131632477, 131654170, 131660087, 131660114.
Step 4: Pyruvate <=> Phosphoenolpyruvate. Reaction R00206 (131631970, 131632003), as in step 8 of module M00171.

[Reductive pentose phosphate cycle (Calvin cycle) (module M00165, partly present)]
Step 1: CO2 + D-Ribulose 1,5-bisphosphate <=> 3-Phospho-D-glycerate. D-Ribulose 1,5-bisphosphate + CO2 + H2O <=> 2 3-Phospho-D-glycerate (R00024, EC 4.1.1.39). Catalysed by ribulose-bisphosphate carboxylase small chain: 131608735, 131608736, 131608737, 131608746, 131608747, 131608748, 131608749, 131608750, 131624339, 131627916, 131628620, 131652969.
Step 2: 3-Phospho-D-glycerate <=> 3-Phospho-D-glyceroyl phosphate. ATP + 3-Phospho-D-glycerate <=> ADP + 3-Phospho-D-glyceroyl phosphate (R01512, EC 2.7.2.3). Catalysed by phosphoglycerate kinase: 131624307, 131631725, 131631726, 131652964.
Step 3: 3-Phospho-D-glyceroyl phosphate <=> D-Glyceraldehyde 3-phosphate. D-Glyceraldehyde 3-phosphate + Orthophosphate + NAD+ <=> 3-Phospho-D-glyceroyl phosphate + NADH + H+ (R01061, EC 1.2.1.12). Catalysed by glyceraldehyde 3-phosphate dehydrogenase (phosphorylating): 131594653, 131624330, 131624650, 131625217, 131630607, 131636836, 131643390, 131644983, 131647416, 131655805. Alternatively: D-Glyceraldehyde 3-phosphate + Orthophosphate + NADP+ <=> 3-Phospho-D-glyceroyl phosphate + NADPH + H+ (R01063, EC 1.2.1.13). Catalysed by glyceraldehyde-3-phosphate dehydrogenase (NADP+) (phosphorylating): 131596304, 131609872, 131660350.
Step 4: D-Glyceraldehyde 3-phosphate <=> Glycerone phosphate (R01015, EC 5.3.1.1). Catalysed by triosephosphate isomerase (TIM): 131610220, 131621401.
Step 5: D-Glyceraldehyde 3-phosphate + Glycerone phosphate <=> D-Fructose 1,6-bisphosphate. D-Fructose 1,6-bisphosphate <=> Glycerone phosphate + D-Glyceraldehyde 3-phosphate (R01068, EC 4.1.2.13). Catalysed by fructose-bisphosphate aldolase, class I: 131602113, 131602114, 131615676, 131620707, 131635670, 131643161, 131644678, 131653605, 131653621, 131656563.
Step 6: D-Fructose 1,6-bisphosphate <=> D-Fructose 6-phosphate. D-Fructose 1,6-bisphosphate + H2O <=> D-Fructose 6-phosphate + Orthophosphate (R00762, EC 3.1.3.11). Catalysed by fructose-1,6-bisphosphatase I: 131604874, 131609338, 131632489, 131634646, 131645132, 131653042.
Step 7: D-Fructose 6-phosphate + D-Glyceraldehyde 3-phosphate <=> D-Erythrose 4-phosphate + D-Xylulose 5-phosphate. Reaction R01067 (131601482, 131601483, 131648944, 131648995), as in step 1 of module M00007.
Step 8: D-Erythrose 4-phosphate + Glycerone phosphate <=> Sedoheptulose 1,7-bisphosphate. Sedoheptulose 1,7-bisphosphate <=> Glycerone phosphate + D-Erythrose 4-phosphate (R01829, EC 4.1.2.13). Catalysed by fructose-bisphosphate aldolase, class I: 131602113, 131602114, 131615676, 131620707, 131635670, 131643161, 131644678, 131653605, 131653621, 131656563.
Step 9: From the product of step 7: D-Erythrose 4-phosphate + D-Fructose 6-phosphate <=> Sedoheptulose 7-phosphate + D-Glyceraldehyde 3-phosphate. Reaction R08575 (131603563, 131608711, 131637706), as in step 2 of module M00007.
Step 10: From the product of step 8: Sedoheptulose 1,7-bisphosphate <=> Sedoheptulose 7-phosphate. Sedoheptulose 1,7-bisphosphate + H2O <=> Sedoheptulose 7-phosphate + Orthophosphate (R01845, EC 3.1.3.37). Catalysed by sedoheptulose-bisphosphatase: 131656122.
Step 11: Sedoheptulose 7-phosphate + D-Glyceraldehyde 3-phosphate <=> D-Ribose 5-phosphate + D-Xylulose 5-phosphate. Reaction R01641 (131601482, 131601483, 131648944, 131648995), as in step 3 of module M00007.
Step 12: D-Ribose 5-phosphate <=> D-Ribulose 5-phosphate. Reaction R01056 (131599780, 131610650, 131643300), as in step 5 of module M00007.
Step 13: From the product of step 11: D-Xylulose 5-phosphate <=> D-Ribulose 5-phosphate. Reaction R01529 (131635099, 131635491, 131640971), as in step 4 of module M00007.
Step 14: D-Ribulose 5-phosphate <=> D-Ribulose 1,5-bisphosphate. ATP + D-Ribulose 5-phosphate <=> ADP + D-Ribulose 1,5-bisphosphate (R01523, EC 2.7.1.19). Catalysed by phosphoribulokinase: 131626056, 131633757.

[Pentose phosphate pathway (Pentose phosphate cycle) (module M00004, partly present)]
Step 1: beta-D-Glucose 6-phosphate <=> D-Glucono-1,5-lactone 6-phosphate. Reaction R02736 or R10907. No gene is listed for this step.
Step 2: D-Glucono-1,5-lactone 6-phosphate <=> 6-Phospho-D-gluconate. D-Glucono-1,5-lactone 6-phosphate + H2O <=> 6-Phospho-D-gluconate (R02035, EC 3.1.1.31). Catalysed by 6-phosphogluconolactonase: 131596062.
Step 3: 6-Phospho-D-gluconate <=> D-Ribulose 5-phosphate. Reaction R01528 or R10221. No gene is listed for this step.
Step 4: D-Ribulose 5-phosphate <=> D-Xylulose 5-phosphate. Reaction R01529 (131635099, 131635491, 131640971), as in step 4 of module M00007.
Step 5: From the product of step 3: D-Ribulose 5-phosphate <=> D-Ribose 5-phosphate. Reaction R01056 (131599780, 131610650, 131643300), as in step 5 of module M00007.
Step 6: D-Ribose 5-phosphate + D-Xylulose 5-phosphate <=> Sedoheptulose 7-phosphate + D-Glyceraldehyde 3-phosphate. Reaction R01641 (131601482, 131601483, 131648944, 131648995), as in step 3 of module M00007.
Step 7: Sedoheptulose 7-phosphate + D-Glyceraldehyde 3-phosphate <=> D-Erythrose 4-phosphate + D-Fructose 6-phosphate. Reaction R08575 (131603563, 131608711, 131637706), as in step 2 of module M00007.
Step 8: D-Erythrose 4-phosphate + D-Xylulose 5-phosphate <=> D-Fructose 6-phosphate + D-Glyceraldehyde 3-phosphate. Reaction R01067 (131601482, 131601483, 131648944, 131648995), as in step 1 of module M00007.
Step 9: D-Fructose 6-phosphate <=> alpha-D-Glucose 6-phosphate. alpha-D-Glucose 6-phosphate <=> D-Fructose 6-phosphate (R13199, EC 5.3.1.9). Catalysed by glucose-6-phosphate isomerase: 131627048, 131633015, 131641605, 131652794.
Step 10: alpha-D-Glucose 6-phosphate <=> beta-D-Glucose 6-phosphate (R02739, EC 5.1.3.15, 5.3.1.9). Catalysed by glucose-6-phosphate 1-epimerase: 131595113, 131601044, 131602790, 131610723, 131629819, 131631340, 131646780, 131647078, 131647474, 131652692, 131655343; glucose-6-phosphate isomerase: 131627048, 131633015, 131641605, 131652794.

[Further reactions]
* Acetyl-CoA <=> Malonyl-CoA. ATP + Acetyl-CoA + HCO3- <=> ADP + Orthophosphate + Malonyl-CoA (R00742, EC 6.4.1.2). Catalysed by acetyl-CoA carboxylase, biotin carboxylase subunit: 131603761; acetyl-CoA carboxylase carboxyl transferase subunit alpha: 131609352, 131609367; acetyl-CoA carboxylase carboxyl transferase subunit beta: 131625595; acetyl-CoA carboxylase biotin carboxyl carrier protein: 131608870, 131609710, 131628784, 131652867; acetyl-CoA carboxylase / biotin carboxylase 1: 131634907, 131662039.
* 3-Hydroxypropionyl-CoA <=> Propenoyl-CoA. 3-Hydroxypropionyl-CoA <=> Propenoyl-CoA + H2O (R03045, EC 4.2.1.17). Catalysed by enoyl-CoA hydratase: 131630891, 131660832.
* Succinate <=> Fumarate. Quinone + Succinate <=> Hydroquinone + Fumarate (R02164, EC 1.3.5.1). Catalysed by succinate dehydrogenase (ubiquinone) flavoprotein subunit: 131608228, 131632260, 131652101; succinate dehydrogenase (ubiquinone) iron-sulfur subunit: 131609094, 131635958; succinate dehydrogenase (ubiquinone) cytochrome b560 subunit: 131601757, 131603890, 131631042, 131639015; succinate dehydrogenase (ubiquinone) subunit 4: 131616831, 131633972, 131661739.
* Fumarate <=> (S)-Malate. (S)-Malate <=> Fumarate + H2O (R01082, EC 4.2.1.2). Catalysed by fumarate hydratase, class II: 131643943.
* Succinate semialdehyde <=> 4-Hydroxybutanoic acid. 4-Hydroxybutanoic acid + NADP+ <=> Succinate semialdehyde + H+ + NADPH (R09281, EC 1.1.1.-). Catalysed by glyoxylate/succinic semialdehyde reductase: 131607313, 131616570, 131621774, 131648258.
* Crotonoyl-CoA <=> (S)-3-Hydroxybutanoyl-CoA. (S)-3-Hydroxybutanoyl-CoA <=> Crotonoyl-CoA + H2O (R03026, EC 4.2.1.17). Catalysed by enoyl-CoA hydratase: 131630891, 131660832.
* Acetoacetyl-CoA <=> Acetyl-CoA. 2 Acetyl-CoA <=> CoA + Acetoacetyl-CoA (R00238, EC 2.3.1.9). Catalysed by acetyl-CoA C-acetyltransferase: 131617737, 131626326, 131661624.
* 2-Oxoglutarate <=> Isocitrate. Isocitrate + NADP+ <=> 2-Oxoglutarate + CO2 + NADPH + H+ (R00267, EC 1.1.1.42). Catalysed by isocitrate dehydrogenase: 131620897, 131637774, 131642534, 131652713, 131652719.
* Isocitrate <=> cis-Aconitate. Isocitrate <=> cis-Aconitate + H2O (R01900, EC 4.2.1.3). Catalysed by aconitate hydratase: 131601759, 131629066, 131639026, 131652005.
* cis-Aconitate <=> Citrate. Citrate <=> cis-Aconitate + H2O (R01325, EC 4.2.1.3). Catalysed by aconitate hydratase: 131601759, 131629066, 131639026, 131652005.
* Citrate <=> Acetyl-CoA. ATP + Citrate + CoA <=> ADP + Orthophosphate + Acetyl-CoA + Oxaloacetate (R00352, EC 2.3.3.8). Catalysed by ATP citrate (pro-S)-lyase: 131595279, 131599311, 131632095, 131650727.
* Oxaloacetate + Acetyl-CoA <=> Citrate. Citrate + CoA <=> Acetyl-CoA + H2O + Oxaloacetate (R00351, EC 2.3.3.1). Catalysed by citrate synthase: 131594952, 131630847, 131662448, 131662451.
* Isocitrate <=> Oxalosuccinate. Isocitrate + NADP+ <=> Oxalosuccinate + NADPH + H+ (R01899, EC 1.1.1.42). Catalysed by isocitrate dehydrogenase: 131620897, 131637774, 131642534, 131652713, 131652719.
* Oxalosuccinate <=> 2-Oxoglutarate. Oxalosuccinate <=> 2-Oxoglutarate + CO2 (R00268, EC 1.1.1.42). Catalysed by isocitrate dehydrogenase: 131620897, 131637774, 131642534, 131652713, 131652719.
* 2-Oxoglutarate <=> L-Glutamate. L-Glutamate + NADP+ + H2O <=> 2-Oxoglutarate + Ammonia + NADPH + H+ (R00248, EC 1.4.1.3, 1.4.1.4). Catalysed by glutamate dehydrogenase (NAD(P)+): 131609927; glutamate dehydrogenase (NADP+): 131616294.
* Glycine <=> L-Serine. 5,10-Methylenetetrahydrofolate + Glycine + H2O <=> Tetrahydrofolate + L-Serine (R00945, EC 2.1.2.1). Catalysed by glycine hydroxymethyltransferase: 131607923, 131623235, 131631511, 131632806, 131639610, 131641314, 131644815, 131645157, 131645186, 131662029.
* L-Serine <=> Hydroxypyruvate. L-Serine + Glyoxylate <=> Hydroxypyruvate + Glycine (R00588, EC 2.6.1.45). Catalysed by alanine-glyoxylate transaminase / serine-glyoxylate transaminase / serine-pyruvate transaminase: 131617847, 131624583, 131629461.
* Hydroxypyruvate <=> D-Glycerate. D-Glycerate + NAD+ <=> Hydroxypyruvate + NADH + H+ (R01388, EC 1.1.1.29, 1.1.1.81). Catalysed by glycerate dehydrogenase: 131609626, 131646096; glyoxylate/hydroxypyruvate reductase: 131609543, 131618392, 131618393, 131618394, 131618395, 131638836.
* 2-Phospho-D-glycerate <=> Phosphoenolpyruvate. 2-Phospho-D-glycerate <=> Phosphoenolpyruvate + H2O (R00658, EC 4.2.1.11). Catalysed by enolase 1/2/3: 131594887, 131611003, 131615668, 131647638.
* 5-Carboxy-2-pentenoyl-CoA <=> (3S)-3-Hydroxyadipyl-CoA. 5-Carboxy-2-pentenoyl-CoA + H2O <=> (3S)-3-Hydroxyadipyl-CoA (R06942, EC 4.2.1.17). Catalysed by enoyl-CoA hydratase: 131630891, 131660832.
* (3S)-3-Hydroxyadipyl-CoA <=> 3-Oxoadipyl-CoA. (3S)-3-Hydroxyadipyl-CoA + NAD+ <=> 3-Oxoadipyl-CoA + NADH + H+ (R06941, EC 1.1.1.157). Catalysed by 3-hydroxybutyryl-CoA dehydrogenase: 131620356.
* Acetate <=> Acetyl-CoA. ATP + Acetate + CoA <=> AMP + Diphosphate + Acetyl-CoA (R00235, EC 6.2.1.1). Catalysed by acetyl-CoA synthetase: 131609876; acetate/butyrate---CoA ligase: 131594966, 131631060, 131634006.
* 5,10-Methylenetetrahydrofolate <=> 5-Methyltetrahydrofolate. 5-Methyltetrahydrofolate + NAD+ <=> 5,10-Methylenetetrahydrofolate + NADH + H+ (R07168, EC 1.5.1.54). Catalysed by methylenetetrahydrofolate reductase (NADH): 131595752.
* (2R)-3-Sulfolactate <=> 3-Sulfopyruvate. (2R)-3-Sulfolactate + NAD+ <=> 3-Sulfopyruvate + NADH + H+ (R07136, EC 1.1.1.37). Catalysed by malate dehydrogenase: 131595816, 131616072, 131621225, 131644289; malate dehydrogenase: 131602794, 131620371, 131620374, 131635218, 131652301.
* L-Aspartate <=> 4-Phospho-L-aspartate. ATP + L-Aspartate <=> ADP + 4-Phospho-L-aspartate (R00480, EC 2.7.2.4). Catalysed by aspartate kinase: 131609831, 131632159, 131652979; bifunctional aspartokinase / homoserine dehydrogenase 1: 131603446, 131632769, 131640596.
* 4-Phospho-L-aspartate <=> L-Aspartate 4-semialdehyde. L-Aspartate 4-semialdehyde + Orthophosphate + NADP+ <=> 4-Phospho-L-aspartate + NADPH + H+ (R02291, EC 1.2.1.11). Catalysed by aspartate-semialdehyde dehydrogenase: 131604018.
* 3-Oxopropanoate <=> Acetyl-CoA. 3-Oxopropanoate + CoA + NAD+ <=> Acetyl-CoA + CO2 + NADH + H+ (R00705, EC 1.2.1.18, 1.2.1.27). Catalysed by malonate-semialdehyde dehydrogenase (acetylating) / methylmalonate-semialdehyde dehydrogenase: 131631379, 131633889, 131635323, 131645065.
* 3-Oxopropanoate <=> Acetyl-CoA. 3-Oxopropanoate + CoA + NADP+ <=> Acetyl-CoA + CO2 + NADPH + H+ (R00706, EC 1.2.1.18). Catalysed by malonate-semialdehyde dehydrogenase (acetylating) / methylmalonate-semialdehyde dehydrogenase: 131631379, 131633889, 131635323, 131645065.
* D-Fructose 6-phosphate <=> D-Fructose 1,6-bisphosphate. ATP + D-Fructose 6-phosphate <=> ADP + D-Fructose 1,6-bisphosphate (R00756, EC 2.7.1.11). Catalysed by 6-phosphofructokinase 1: 131594272, 131599373, 131608146, 131621492, 131632474, 131643866, 131645952, 131646142, 131654177, 131660121.
* Oxaloacetate <=> Phosphoenolpyruvate. ATP + Oxaloacetate <=> ADP + Phosphoenolpyruvate + CO2 (R00341, EC 4.1.1.49). Catalysed by phosphoenolpyruvate carboxykinase (ATP): 131617229, 131619077, 131619079, 131619081, 131620108, 131620110, 131629144, 131632650, 131639527, 131641373, 131641376, 131651767.
* Adenylyl sulfate <=> 3'-Phosphoadenylyl sulfate. ATP + Adenylyl sulfate <=> ADP + 3'-Phosphoadenylyl sulfate (R00509, EC 2.7.1.25). Catalysed by adenylylsulfate kinase: 131609929, 131638825, 131638934.
* Nitrite <=> Ammonia. Ammonia + 2 H2O + 6 Oxidized ferredoxin <=> Nitrite + 6 Reduced ferredoxin + 6 H+ (R00790, EC 1.7.7.1). Catalysed by ferredoxin-nitrite reductase: 131602591.
* Acetaldehyde <=> Acetate. Acetaldehyde + NAD+ + H2O <=> Acetate + NADH + H+ (R00710, EC 1.2.1.3). Catalysed by aldehyde dehydrogenase (NAD+): 131596000, 131607049, 131607626, 131607643, 131621826, 131622391, 131631954, 131631955, 131635994, 131636001, 131640016, 131640523, 131653970, 131661422; aldehyde dehydrogenase family 7 member A1: 131594999, 131595000, 131626561, 131632545, 131632546.
* Glycolate <=> Glyoxylate. Glycolate + NADP+ <=> Glyoxylate + NADPH + H+ (R00465, EC 1.1.1.79). Catalysed by glyoxylate/hydroxypyruvate reductase: 131609543, 131618392, 131618393, 131618394, 131618395, 131638836; glyoxylate/succinic semialdehyde reductase: 131607313, 131616570, 131621774, 131648258.
* Glycolate <=> Glyoxylate. Glycolate + Oxygen <=> Glyoxylate + Hydrogen peroxide (R00475, EC 1.1.3.15). Catalysed by (S)-2-hydroxy-acid oxidase: 131598896, 131603498, 131603537, 131603538, 131603539, 131603541, 131603543, 131628009, 131656690.
* Glycolate <=> Glyoxylate. Glycolate + NAD+ <=> Glyoxylate + NADH + H+ (R00717, EC 1.1.1.29). Catalysed by glycerate dehydrogenase: 131609626, 131646096.
* 3-Hydroxypropanoate <=> 3-Oxopropanoate. 3-Hydroxypropanoate + NAD+ <=> 3-Oxopropanoate + NADH + H+ (R01608, EC 1.1.1.59). Catalysed by 3-hydroxyisobutyrate/3-hydroxypropionate dehydrogenase: 131622450, 131636135.
* Succinate <=> Succinyl-CoA. ITP + Succinate + CoA <=> IDP + Orthophosphate + Succinyl-CoA (R00727, EC 6.2.1.4). Catalysed by succinyl-CoA synthetase alpha subunit: 131653319; succinyl-CoA synthetase beta subunit: 131632383.
* Fumarate + Acetoacetate <=> 4-Fumarylacetoacetate. Acetoacetate + Fumarate <=> 4-Fumarylacetoacetate + H2O (R01364, EC 3.7.1.2). Catalysed by fumarylacetoacetase: 131631999.
* (S)-Malate <=> Glyoxylate. (S)-Malate + CoA <=> Acetyl-CoA + H2O + Glyoxylate (R00472, EC 2.3.3.9). Catalysed by malate synthase: 131616580, 131639267.
* Pyruvate <=> Phosphoenolpyruvate. ATP + Pyruvate <=> ADP + Phosphoenolpyruvate (R00200, EC 2.7.1.40). Catalysed by pyruvate kinase: 131601989, 131602499, 131602500, 131611009, 131614070, 131624811, 131633627, 131633628, 131640674, 131643405, 131643605, 131644270, 131644663, 131652312, 131652677, 131653016.
* Pyruvate <=> Acetyl-CoA. Pyruvate + CoA + NAD+ <=> Acetyl-CoA + CO2 + NADH + H+ (R00209, EC 1.2.1.104). Catalysed by pyruvate dehydrogenase E1 component subunit alpha: 131610780, 131616501, 131620498, 131636504, 131638382, 131651503; pyruvate dehydrogenase E1 component subunit beta: 131603545, 131608694, 131646896, 131652212, 131652213; dihydrolipoyl dehydrogenase: 131595267, 131630643, 131631046; pyruvate dehydrogenase E2 component (dihydrolipoyllysine-residue acetyltransferase): 131616236, 131623368, 131624834, 131642573, 131642623, 131643699, 131643797.
* (S)-3-Hydroxybutanoyl-CoA <=> Acetoacetyl-CoA. (S)-3-Hydroxybutanoyl-CoA + NADP+ <=> Acetoacetyl-CoA + NADPH + H+ (R01976, EC 1.1.1.157). Catalysed by 3-hydroxybutyryl-CoA dehydrogenase: 131620356.
* L-Glutamate <=> L-Glutamine. 2 L-Glutamate + 2 Oxidized ferredoxin <=> L-Glutamine + 2-Oxoglutarate + 2 Reduced ferredoxin + 2 H+ (R00021, EC 1.4.7.1). Catalysed by glutamate synthase (ferredoxin): 131622195.
* L-Glutamate <=> L-Glutamine. 2 L-Glutamate + NAD+ <=> L-Glutamine + 2-Oxoglutarate + NADH + H+ (R00093, EC 1.4.1.14). Catalysed by glutamate synthase (NADH): 131596096.
* L-Glutamate <=> 2-Oxoglutarate. L-Glutamate + NAD+ + H2O <=> 2-Oxoglutarate + Ammonia + NADH + H+ (R00243, EC 1.4.1.3). Catalysed by glutamate dehydrogenase (NAD(P)+): 131609927.
* 2-Oxoglutarate <=> Succinyl-CoA. 2-Oxoglutarate + CoA + NAD+ <=> Succinyl-CoA + CO2 + NADH + H+ (R08549, EC 1.2.1.105). Catalysed by 2-oxoglutarate dehydrogenase E1 component: 131609005, 131635809, 131649122; dihydrolipoyl dehydrogenase: 131595267, 131630643, 131631046; 2-oxoglutarate dehydrogenase E2 component (dihydrolipoamide succinyltransferase): 131615793.
* L-Glutamate <=> 4-Aminobutanoate. L-Glutamate <=> 4-Aminobutanoate + CO2 (R00261, EC 4.1.1.15). Catalysed by glutamate decarboxylase: 131622080, 131653348, 131662091.
